Tyrosine metabolism in Homo sapiens
Subsystem of blankName (saracardoso/Metabolic_Models), a genome-scale metabolic model of Homo sapiens. It holds 53 reactions and 40 genes.

reaction | equation | compartment | EC | gene rule | PMID
MAR04681 | H+ + phenylalanine -> CO2 + phenethylamine | cytosol | 4.1.1.28 | DDC | - Closed in the default model.
MAR04682 | H2O + O2 + phenethylamine -> H+ + H2O2 + NH3 + phenylacetaldehyde | cytosol | 1.4.3.4, 1.4.3.21 | AOC1 or MAOB or AOC3 or AOC2 or MAOA | - Closed in the default model.
MAR04683 | H2O + NAD+ + phenylacetaldehyde -> 2 H+ + NADH + phenylacetate | cytosol | 1.2.1.5, 1.2.1.39 | ALDH3B1 or ALDH3A1 or ALDH3B2 or ALDH1A3 | 15230339 Closed in the default model.
MAR04686 | 2 H+ + NADPH + phenylacetate -> H2O + NADP+ + phenylacetaldehyde | cytosol | 1.2.1.5 | ALDH3B1 or ALDH3A1 or ALDH3B2 or ALDH1A3 | 17379813, 18621017 Closed in the default model.
Formation of Tyraminium | H+ + NADPH + O2 + phenethylamine -> H2O + NADP+ + tyramine | cytosol | - | - | 23683503 Closed in the default model.
MAR08535 | PAPS + tyramine -> H+ + PAP + tyramine-O-sulfate | cytosol | 2.8.2.1 | SULT1A1 or SULT1A2 or SULT1A4 or SULT1A3 | - Closed in the default model.
Formation of Dopamine | H+ + NADPH + O2 + tyramine -> dopamine + H2O + NADP+ | cytosol | - | - | 23683503 Closed in the default model.
MAR07689 | dopamine + PAPS -> dopamine-3-O-sulfate + H+ + PAP | cytosol | 2.8.2.1 | SULT1A1 or SULT1A2 or SULT1A4 or SULT1A3 | -
Dopamine 4-O-Sulfotransferase | dopamine + PAPS -> H+ + PAP + Dopamine 4-O-Sulphate | cytosol | 2.8.2.1 | SULT1A1 or SULT1A3 | 23683503
Dopamine 4-O-Glucuronidation | dopamine + UDP-glucuronate -> H+ + UDP + Dopamine-4-O-Glucuronide | cytosol | 2.4.1.17 | (CHPF and CHSY1) or CSGALNACT1 or CSGALNACT2 or CHSY3 | 19116261
Dopamine 3-O-Glucuronidation | dopamine + UDP-glucuronate -> H+ + UDP + Dopamine-3-O-Glucuronide | cytosol | 2.4.1.17 | (CHPF and CHSY1) or CSGALNACT1 or CSGALNACT2 or CHSY3 | 23683503
Tyrosinase: Dopamine Oxidation | 2 dopamine + O2 -> 2 dopamine-O-quinone + 2 H2O | cytosol | 1.14.18.1 | TYR | 10563835
Dopamine-O-Quinone Cysteine Addition | cysteine + dopamine-O-quinone -> 5-S-Cysteinyldopamine | cytosol | - | - | 9952424 Closed in the default model.
MAR04702 | homogentisate + NADPH + O2 -> CO2 + gentisate aldehyde + H2O + NADP+ | cytosol | 4.1.1.- | - | -
MAR04703 | gentisate aldehyde + H2O + NAD+ -> 2,5-dihydroxybenzoate + 2 H+ + NADH | cytosol | 1.2.1.29 | AOX1 | 11569919, 16143537 Closed in the default model.
MAR04704 | gentisate aldehyde + H2O + O2 -> 2,5-dihydroxybenzoate + H+ + H2O2 | cytosol | 1.2.3.1 | AOX1 | 11569919, 16143537
MAR07701 | H+ + NADPH + O2 -> H2O2 + NADP+ | cytosol | 1.11.1.-, 1.6.3.1 | DUOX1 or DUOX2 | - Closed in the default model.
MAR08094 | noradrenaline + PAPS -> H+ + norepinephrine sulfate + PAP | cytosol | - | SULT1A3 | -
MAR08529 | H2O + methylamine + O2 -> formaldehyde + H+ + H2O2 + NH3 | cytosol | 1.4.3.6, 1.4.3.21, 1.4.3.22 | AOC1 or AOC3 or AOC2 | - Closed in the default model.
MAR03935 | formaldehyde + GSH <-> hydroxymethylglutathione | cytosol | 4.4.1.22 | HMGCL | -
MAR08530 | formaldehyde + GSH + NAD+ -> formylglutathione + H+ + NADH | cytosol | 1.1.1.1 | ADHFE1 or ADH6 or ADH1A or ADH7 or ADH1B or ADH5 or ADH4 or ADH1C | - Closed in the default model.
MAR08534 | PAPS + triiodothyronine -> 3,5,3-triiodothyronine-4-sulfate + H+ + PAP | cytosol | 2.8.2.1 | SULT1A1 or SULT1A2 or SULT1A4 or SULT1A3 | - Closed in the default model.
MAR08537 | O2 + tetrahydrobiopterin + tyrosine -> 4alpha-hydroxytetrahydrobiopterin + L-dopa | cytosol | 1.14.16.2 | TH | - Closed in the default model.
MAR08542 | 2 L-dopa + O2 -> 2 H2O + 2 L-dopaquinone | cytosol | 1.14.18.1 | TYR | -
MAR08541 | O2 + 2 tyrosine -> 2 L-dopa | cytosol | 1.14.18.1 | TYR | - Closed in the default model.
Methylamine Oxidase | H2O + methylamine + O2 -> formaldehyde + H2O2 + NH4+ | cytosol | 1.4.3.6 | AOC1 or AOC3 or AOC2 | 11136547, 14715500, 9131641 Closed in the default model.
Acetylation of Tyrosine | acetyl-CoA + tyrosine -> CoA + H+ + N-Acetyl-Tyrosine | mitochondria | 2.3.1.1 | - | 7705801, 2507878, 11005799 Closed in the default model.
Alternative Route for Formation of Succinylacetone, from Fumarylacetoacetate | fumarylacetoacetate + H+ + NADH -> NAD+ + Succinyl-Acetoacetate | cytosol | - | - | 270706, 8790725, 12052898, 16448836, 7246125, 8776026
Alternative Route for Formation of Succinylacetone, from Succinyl-Acetoacetate | H+ + Succinyl-Acetoacetate -> CO2 + Succinylacetone | cytosol | - | - | 270706, 8790725, 12052898, 16448836, 7246125, 8776026
Alternative Route for Formation of Succinylacetone, from Maleylacetoacetate | 4-maleylacetoacetate + H+ + NADH -> NAD+ + Succinyl-Acetoacetate | cytosol | - | - | 270706, 8790725, 12052898, 16448836, 7246125, 8776026 Closed in the default model.
Formation of Vanilpyruvic Acid from Vanilalanine | 3-O-methyldopa + AKG -> glutamate + Vanilpyruvic Acid | cytosol | 2.6.1.2 | GPT2 or GPT | - Closed in the default model.
Formation of Vanil-Lactate | H+ + NADH + Vanilpyruvic Acid -> NAD+ + Vanil-Lactate | cytosol | - | - | - Closed in the default model.
Acetylation of 3-Methoxy-Tyrosine | acetyl-CoA + 3-O-methyldopa -> CoA + H+ + N-Acetylvanilalanine | mitochondria | - | - | - Closed in the default model.
3, 4-Dihydroxyphenylethanol:NADP+ Reductase | 3,4-dihydroxyphenylacetaldehyde + H+ + NADPH -> NADP+ + 3,4-Dihydroxyphenylethanol | cytosol | 1.1.1.2 | AKR1A1 | 10797558
Gamma-Glutamyltransferase | H2O + 5-S-glutathionyl-L-dopa -> glutamate + 5-S-Cysteinylglycine Dopa | extracellular | 2.3.2.2 | GGT5 | 9195564 Closed in the default model.
Cysteinylglycine Dipeptidase | H2O + 5-S-Cysteinylglycine Dopa -> glycine + 5-S-cysteinyldopa | extracellular | - | - | 9195564 Closed in the default model.
MAR04685 | H2O + NAD+ + phenylacetaldehyde -> 2 H+ + NADH + phenylacetate | mitochondria | 1.2.1.5, 1.2.1.39 | ALDH3B1 or ALDH3A1 or ALDH3B2 or ALDH1A3 | 15230339 Closed in the default model.
MAR04687 | 2 H+ + NADPH + phenylacetate -> H2O + NADP+ + phenylacetaldehyde | mitochondria | 1.2.1.5 | ALDH3B1 or ALDH3A1 or ALDH3B2 or ALDH1A3 | 17379813, 18621017 Closed in the default model.
MAR06988 | 2 H+ + H2O2 + 2 iodide -> 2 H2O + iodine | cytosol | 1.11.1.8 | TPO | -
MAR08543 | 3-iodo-L-tyrosine + iodine -> 3,5-diiodo-L-tyrosine + H+ + iodide | cytosol | 1.11.1.8 | TPO | -
MAR08544 | iodine + tyrosine -> 3-iodo-L-tyrosine + H+ + iodide | cytosol | 1.11.1.8 | TPO | -
MAR08533 | 2 2-carboxy-2,3-dihydro-5,6-dihydroxyindole + O2 -> 2 H2O + 2 L-dopachrome | cytosol | 1.14.18.1 | TYR | - Closed in the default model.
MAR09733 | H+ + L-dopachrome -> CO2 + 5,6-dihydroxyindole | cytosol | - | - | - Closed in the default model.
MAR09734 | O2 + 2 5,6-dihydroxyindole -> 2 H2O + 2 indole-5,6-quinone | cytosol | 1.14.18.1 | TYR | - Closed in the default model.
MAR08540 | 5,6-dihydroxyindole-2-carboxylate + O2 + indole-5,6-quinone -> H2O + eumelanin | cytosol | - | - | - Closed in the default model.
RE3198C | H+ + L-dopachrome + NADH -> 2-carboxy-2,3-dihydro-5,6-dihydroxyindole + NAD+ | cytosol | - | - | 11744399 Closed in the default model.
L-Dopachrome Decarboxylation | H+ + L-dopachrome -> CO2 + dopaminochrome | cytosol | - | - | 23683503 Closed in the default model.
2, 3-Dihydro-1H-Indole-5, 6-Dione Tautomerization | 2,3-Dihydro-1H-Indole-5,6-Dione <-> dopaminochrome | cytosol | - | - | -
Tyrosinase: 5, 6-Dihydroxyindole Oxygen Oxidoreductase | 2 dopaminochrome + O2 -> 2 H2O + 2 indole-5,6-quinone | cytosol | 1.14.18.1 | TYR | 24548101 Closed in the default model.
Leukoaminochrome Autoxidation | leukoaminochrome + O2 -> H2O2 + 2,3-Dihydro-1H-Indole-5,6-Dione | cytosol | - | - | 22966478
Dt-Diaphorase: NADP Quinone Oxireductase | H+ + NADPH + 2,3-Dihydro-1H-Indole-5,6-Dione -> leukoaminochrome + NADP+ | cytosol | - | NQO1 | 22966478 Closed in the default model.
Dt-Diaphorase: NAD Quinone Oxireductase | H+ + NADH + 2,3-Dihydro-1H-Indole-5,6-Dione -> leukoaminochrome + NAD+ | cytosol | - | NQO1 | 22966478 Closed in the default model.
2, 3-Dihydro-1H-Indole-5, 6-Dione Glutathione Conjugation | GSH + 2,3-Dihydro-1H-Indole-5,6-Dione -> 4-S-Glutathionyl-5,6-Dihydroxyindoline | cytosol | 2.5.1.18 | GSTM2 | 24548101 Closed in the default model.